glycerol-3-phosphate to cytochrome bo oxidase electron transfer in an organism or community that the file does not name
Subsystem of output (mishakula-group/BioEMMA_article), a genome-scale metabolic model of an organism or community that the file does not name. It holds 7 reactions and 4 genes.

reaction | equation | compartment | EC | gene rule | PMID
rxn05739_c0: glycerol-3-phosphate dehydrogenase (menaquinone 7) | Glycerol-3-phosphate + Menaquinone 7 => Glycerone-phosphate + mql7 | cytosol | 1.1.5.3 | GJPNBCKF_00964 and GJPNBCKF_00965 and GJPNBCKF_00966 and GJPNBCKF_02756 | -
rxn08556_c0: sn-glycerol 3-phosphate:ubiquinone-8 oxidoreductase | Glycerol-3-phosphate + Ubiquinone-8 => Glycerone-phosphate + Ubiquinol-8 | cytosol | 1.1.5.3 | GJPNBCKF_00964 and GJPNBCKF_00965 and GJPNBCKF_00966 and GJPNBCKF_02756 | -
rxn08557_c0: glycerol-3-phosphate dehydrogenase (menaquinone-8) | Glycerol-3-phosphate + Menaquinone 8 => Glycerone-phosphate + Menaquinol 8 | cytosol | 1.1.5.3 | GJPNBCKF_00964 and GJPNBCKF_00965 and GJPNBCKF_00966 and GJPNBCKF_02756 | -
rxn08558_c0: anaerobic glycerol-3-phosphate dehydrogenase | Glycerol-3-phosphate + 2-Demethylmenaquinone 8 => Glycerone-phosphate + 2-Demethylmenaquinol 8 | cytosol | 1.1.5.3 | GJPNBCKF_00964 and GJPNBCKF_00965 and GJPNBCKF_00966 and GJPNBCKF_02756 | -
rxn13709_c0: glycerol-3-phosphate dehydrogenase (methylmenaquinone 7) | Glycerol-3-phosphate + methylmenaquinone 7 => Glycerone-phosphate + methymenaquinol 7 | cytosol | 1.1.5.3 | GJPNBCKF_00964 and GJPNBCKF_00965 and GJPNBCKF_00966 and GJPNBCKF_02756 | -
rxn14017_c0: sn-glycerol 3-phosphate:ubiquinone oxidoreductase | Glycerol-3-phosphate + Q => Glycerone-phosphate + QH2 | cytosol | 1.1.5.3 | GJPNBCKF_00964 and GJPNBCKF_00965 and GJPNBCKF_00966 and GJPNBCKF_02756 | -
rxn14229_c0: sn-glycerol 3-phosphate:quinone oxidoreductase | Glycerol-3-phosphate + Chinone => Glycerone-phosphate + Quinol | cytosol | 1.1.5.3 | GJPNBCKF_00964 and GJPNBCKF_00965 and GJPNBCKF_00966 and GJPNBCKF_02756 | -